Fatty acid synthesis in an organism or community that the file does not name
Subsystem of SRR9219936.asm1 (Gibbons-Lab/2021_microbiome_course_data), a genome-scale metabolic model of an organism or community that the file does not name. It holds 4 reactions and 8 genes.
The model file names no subsystems; reactions are grouped by the subsystem or pathway that their identifiers have in BiGG, VMH, KEGG or MetaCyc, so a group may be only a fragment of its pathway.

1. Fatty acid biosynthesis (n-C14:1)
   Dodecanoyl-ACP (n-C12:0ACP) + 2 H+ + Malonyl-[acyl-carrier protein] + NADPH → Acyl carrier protein + CO2 + H2O + NADP+ + Cis-tetradec-7-enoyl-[acyl-carrier protein] (n-C14:1)  (cytosol)
   Genes: (k141_1209_243 and k141_539_46 and k141_539_48 and k141_539_49) or (k141_1209_243 and k141_539_46 and k141_539_49 and k141_936_39)
   MetaNetX MNXR99417

2. B-ketoacyl synthetase (octadecanoate), EC 2.3.1.41
   Acetyl-CoA + 23 H+ + 8 Malonyl CoA + 16 NADPH → 8 CO2 + 9 CoA + 7 H2O + 16 NADP+ + Octadecanoate (n-C18:0)  (cytosol)
   Genes: (k141_1481_3 and k141_539_46 and k141_539_48 and k141_539_49 and k141_539_50) or (k141_1038_48 and k141_1209_243 and k141_539_46 and k141_539_48 and k141_539_49 and k141_539_50)
   MetaNetX MNXR100911

3. B-ketoacyl synthetase (n-C18:1)
   Acetyl-CoA + 22 H+ + 8 Malonyl CoA + 15 NADPH → 8 CO2 + 9 CoA + 7 H2O + 15 NADP+ + Octadecenoate (n-C18:1)  (cytosol)
   Genes: (k141_1481_3 and k141_539_46 and k141_539_48 and k141_539_49 and k141_539_50) or (k141_1038_48 and k141_1209_243 and k141_539_46 and k141_539_48 and k141_539_49 and k141_539_50)
   MetaNetX MNXR100915

4. B-ketoacyl synthetase (n-C16:1)
   Acetyl-CoA + 19 H+ + 7 Malonyl CoA + 13 NADPH → 7 CO2 + 8 CoA + 6 H2O + Hexadecenoate (n-C16:1) + 13 NADP+  (cytosol)
   Genes: (k141_1481_3 and k141_539_46 and k141_539_48 and k141_539_49 and k141_539_50) or (k141_1038_48 and k141_1209_243 and k141_539_46 and k141_539_48 and k141_539_49 and k141_539_50)
   MetaNetX MNXR100923